Model Exported from COBRA Toolbox (hongzhonglu/yeast_GEM_multi_omics_analysis): Sphingolipid metabolism
Organism: Saccharomyces cerevisiae S288C
73 reactions and 8 genes.

1. 3-dehydrosphinganine reductase (r_0041)
   3-ketosphinganine + H+ + NADPH -> NADP(+) + sphinganine  (cytoplasm)
   Genes: TSC10
   Note: model.S(602,36) curated (PR #222)

2. dihydroceramidase (r_0340)
   lignoceric acid + sphinganine <-> ceramide-1 (C24) + H2O  (cytoplasm)
   Genes: YDC1
   Note: model.S(611,297) curated (PR #222)

3. ceramide-1 hydroxylase (24C) (r_0259)
   ceramide-1 (C24) + H+ + NADPH + oxygen -> ceramide-2 (C24) + H2O + NADP(+)  (cytoplasm)
   Genes: SUR2

4. dihydroceramidase (r_0342)
   ceramide-2 (C24) + H2O -> lignoceric acid + phytosphingosine  (cytoplasm)
   Genes: YDC1
   Note: model.S(611,299) curated (PR #222)

5. phytoceramidase (r_0919)
   lignoceric acid + phytosphingosine -> ceramide-2 (C24) + H2O  (cytoplasm)
   Genes: YPC1
   Note: model.S(611,708) curated (PR #222)

6. sphingolipid long chain base kinase (phytosphingosine) (r_1006)
   ATP + phytosphingosine -> ADP + H+ + phytosphingosine 1-phosphate  (cytoplasm)
   Genes: LCB5 or LCB4

7. dihydroceramidase (r_0341)
   cerotic acid + sphinganine <-> ceramide-1 (C26) + H2O  (cytoplasm)
   Genes: YDC1
   Note: model.S(611,298) curated (PR #222)

8. ceramide-1 hydroxylase (26C) (r_0261)
   ceramide-1 (C26) + H+ + NADPH + oxygen -> ceramide-2 (C26) + H2O + NADP(+)  (cytoplasm)
   Genes: SUR2

9. dihydroceramidase (r_0343)
   ceramide-2 (C26) + H2O -> cerotic acid + phytosphingosine  (cytoplasm)
   Genes: YDC1
   Note: model.S(611,300) curated (PR #222)

10. phytosphingosine synthesis (r_0922)
   H+ + NADPH + oxygen + sphinganine -> H2O + NADP(+) + phytosphingosine  (cytoplasm)
   Genes: SUR2
   Note: MetaNetX ID curated (PR #220) | alternative MetaNetX ID MNXR110321 (PR #220)

11. sphingolipid long chain base kinase (sphinganine) (r_1007)
   ATP + sphinganine -> ADP + H+ + sphinganine 1-phosphate  (cytoplasm)
   Genes: LCB5 or LCB4

12. IPS phospholipase C (r_0596)
   H2O + mannosylinositol phosphorylceramide A (C24) -> ceramide-1 (C24) + mannose-1D-myo-inositol 1-phosphate  (cytoplasm)
   Genes: ISC1

13. IPS phospholipase C (r_0597)
   H2O + mannosylinositol phosphorylceramide A (C26) -> ceramide-1 (C26) + mannose-1D-myo-inositol 1-phosphate  (cytoplasm)
   Genes: ISC1

14. IPS phospholipase C (r_0598)
   H2O + mannosylinositol phosphorylceramide B' (C24) -> ceramide-2' (C24) + mannose-1D-myo-inositol 1-phosphate  (cytoplasm)
   Genes: ISC1

15. IPS phospholipase C (r_0599)
   H2O + mannosylinositol phosphorylceramide B' (C26) -> ceramide-2' (C26) + mannose-1D-myo-inositol 1-phosphate  (cytoplasm)
   Genes: ISC1

16. IPS phospholipase C (r_0600)
   H2O + mannosylinositol phosphorylceramide B (C24) -> ceramide-2 (C24) + mannose-1D-myo-inositol 1-phosphate  (cytoplasm)
   Genes: ISC1

17. IPS phospholipase C (r_0601)
   H2O + mannosylinositol phosphorylceramide B (C26) -> ceramide-2 (C26) + mannose-1D-myo-inositol 1-phosphate  (cytoplasm)
   Genes: ISC1

18. IPS phospholipase C (r_0602)
   H2O + mannosylinositol phosphorylceramide C (C24) -> ceramide-3 (C24) + mannose-1D-myo-inositol 1-phosphate  (cytoplasm)
   Genes: ISC1

19. IPS phospholipase C (r_0603)
   H2O + mannosylinositol phosphorylceramide C (C26) -> ceramide-3 (C26) + mannose-1D-myo-inositol 1-phosphate  (cytoplasm)
   Genes: ISC1

20. IPS phospholipase C (r_0604)
   H2O + mannosylinositol phosphorylceramide D (C24) -> ceramide-4 (C24) + mannose-1D-myo-inositol 1-phosphate  (cytoplasm)
   Genes: ISC1

21. IPS phospholipase C (r_0605)
   H2O + mannosylinositol phosphorylceramide D (C26) -> ceramide-4 (C26) + mannose-1D-myo-inositol 1-phosphate  (cytoplasm)
   Genes: ISC1

22. IPS phospholipase C (r_0606)
   H2O + inositol phosphomannosylinositol phosphoceramide A (C24) -> ceramide-1 (C24) + mannose-(1D-myo-inositol 1-phosphate)2  (cytoplasm)
   Genes: ISC1

23. IPS phospholipase C (r_0607)
   H2O + inositol phosphomannosylinositol phosphoceramide A (C26) -> ceramide-1 (C26) + mannose-(1D-myo-inositol 1-phosphate)2  (cytoplasm)
   Genes: ISC1

24. IPS phospholipase C (r_0608)
   H2O + inositol phosphomannosylinositol phosphoceramide B' (C24) -> ceramide-2' (C24) + mannose-(1D-myo-inositol 1-phosphate)2  (cytoplasm)
   Genes: ISC1

25. IPS phospholipase C (r_0609)
   H2O + inositol phosphomannosylinositol phosphoceramide B' (C26) -> ceramide-2' (C26) + mannose-(1D-myo-inositol 1-phosphate)2  (cytoplasm)
   Genes: ISC1

26. IPS phospholipase C (r_0610)
   H2O + inositol phosphomannosylinositol phosphoceramide B (C24) -> ceramide-2 (C24) + mannose-(1D-myo-inositol 1-phosphate)2  (cytoplasm)
   Genes: ISC1

27. IPS phospholipase C (r_0611)
   H2O + inositol phosphomannosylinositol phosphoceramide B (C26) -> ceramide-2 (C26) + mannose-(1D-myo-inositol 1-phosphate)2  (cytoplasm)
   Genes: ISC1

28. IPS phospholipase C (r_0612)
   H2O + inositol phosphomannosylinositol phosphoceramide C (C24) -> ceramide-3 (C24) + mannose-(1D-myo-inositol 1-phosphate)2  (cytoplasm)
   Genes: ISC1

29. IPS phospholipase C (r_0613)
   H2O + inositol phosphomannosylinositol phosphoceramide C (C26) -> ceramide-3 (C26) + mannose-(1D-myo-inositol 1-phosphate)2  (cytoplasm)
   Genes: ISC1

30. IPS phospholipase C (r_0614)
   H2O + inositol phosphomannosylinositol phosphoceramide D (C24) -> ceramide-4 (C24) + mannose-(1D-myo-inositol 1-phosphate)2  (cytoplasm)
   Genes: ISC1

31. IPS phospholipase C (r_0615)
   H2O + inositol phosphomannosylinositol phosphoceramide D (C26) -> ceramide-4 (C26) + mannose-(1D-myo-inositol 1-phosphate)2  (cytoplasm)
   Genes: ISC1

32. IPS phospholipase C (r_0616)
   H2O + inositol-P-ceramide A (C24) -> 1D-myo-inositol 3-phosphate + ceramide-1 (C24) + 2 H+  (cytoplasm)
   Genes: ISC1
   Note: model.S(606,481) curated (PR #222)

33. IPS phospholipase C (r_0617)
   H2O + inositol-P-ceramide A (C26) -> 1D-myo-inositol 3-phosphate + ceramide-1 (C26) + 2 H+  (cytoplasm)
   Genes: ISC1
   Note: model.S(606,482) curated (PR #222)

34. IPS phospholipase C (r_0618)
   H2O + inositol-P-ceramide B' (C24) -> 1D-myo-inositol 3-phosphate + ceramide-2' (C24) + 2 H+  (cytoplasm)
   Genes: ISC1
   Note: model.S(606,483) curated (PR #222)

35. IPS phospholipase C (r_0619)
   H2O + inositol-P-ceramide B' (C26) -> 1D-myo-inositol 3-phosphate + ceramide-2' (C26) + 2 H+  (cytoplasm)
   Genes: ISC1
   Note: model.S(606,484) curated (PR #222)

36. IPS phospholipase C (r_0620)
   H2O + inositol-P-ceramide B (C24) -> 1D-myo-inositol 3-phosphate + ceramide-2 (C24) + 2 H+  (cytoplasm)
   Genes: ISC1
   Note: model.S(606,485) curated (PR #222)

37. IPS phospholipase C (r_0621)
   H2O + inositol-P-ceramide B (C26) -> 1D-myo-inositol 3-phosphate + ceramide-2 (C26) + 2 H+  (cytoplasm)
   Genes: ISC1
   Note: model.S(606,486) curated (PR #222)

38. IPS phospholipase C (r_0622)
   H2O + inositol-P-ceramide C (C24) -> 1D-myo-inositol 3-phosphate + ceramide-3 (C24) + 2 H+  (cytoplasm)
   Genes: ISC1
   Note: model.S(606,487) curated (PR #222)

39. IPS phospholipase C (r_0623)
   H2O + inositol-P-ceramide C (C26) -> 1D-myo-inositol 3-phosphate + ceramide-3 (C26) + 2 H+  (cytoplasm)
   Genes: ISC1
   Note: model.S(606,488) curated (PR #222)

40. IPS phospholipase C (r_0624)
   H2O + inositol-P-ceramide D (C24) -> 1D-myo-inositol 3-phosphate + ceramide-4 (C24) + 2 H+  (cytoplasm)
   Genes: ISC1
   Note: model.S(606,489) curated (PR #222)

41. IPS phospholipase C (r_0625)
   H2O + inositol-P-ceramide D (C26) -> 1D-myo-inositol 3-phosphate + ceramide-4 (C26) + 2 H+  (cytoplasm)
   Genes: ISC1
   Note: model.S(606,490) curated (PR #222)

42. IPS phospholipase C (r_0626)
   H2O + mannosylinositol phosphorylceramide A (C24) -> ceramide-1 (C24) + mannose-1D-myo-inositol 1-phosphate  (cytoplasm)
   Genes: ISC1

43. IPS phospholipase C (r_0627)
   H2O + mannosylinositol phosphorylceramide A (C26) -> ceramide-1 (C26) + mannose-1D-myo-inositol 1-phosphate  (cytoplasm)
   Genes: ISC1

44. IPS phospholipase C (r_0628)
   H2O + mannosylinositol phosphorylceramide B' (C24) -> ceramide-2' (C24) + mannose-1D-myo-inositol 1-phosphate  (cytoplasm)
   Genes: ISC1

45. IPS phospholipase C (r_0629)
   H2O + mannosylinositol phosphorylceramide B' (C26) -> ceramide-2' (C26) + mannose-1D-myo-inositol 1-phosphate  (cytoplasm)
   Genes: ISC1

46. IPS phospholipase C (r_0630)
   H2O + mannosylinositol phosphorylceramide B (C24) -> ceramide-2 (C24) + mannose-1D-myo-inositol 1-phosphate  (cytoplasm)
   Genes: ISC1

47. IPS phospholipase C (r_0631)
   H2O + mannosylinositol phosphorylceramide B (C26) -> ceramide-2 (C26) + mannose-1D-myo-inositol 1-phosphate  (cytoplasm)
   Genes: ISC1

48. IPS phospholipase C (r_0632)
   H2O + mannosylinositol phosphorylceramide C (C24) -> ceramide-3 (C24) + mannose-1D-myo-inositol 1-phosphate  (cytoplasm)
   Genes: ISC1

49. IPS phospholipase C (r_0633)
   H2O + mannosylinositol phosphorylceramide C (C26) -> ceramide-3 (C26) + mannose-1D-myo-inositol 1-phosphate  (cytoplasm)
   Genes: ISC1

50. IPS phospholipase C (r_0634)
   H2O + mannosylinositol phosphorylceramide D (C24) -> ceramide-4 (C24) + mannose-1D-myo-inositol 1-phosphate  (cytoplasm)
   Genes: ISC1

51. IPS phospholipase C (r_0635)
   H2O + mannosylinositol phosphorylceramide D (C26) -> ceramide-4 (C26) + mannose-1D-myo-inositol 1-phosphate  (cytoplasm)
   Genes: ISC1

52. IPS phospholipase C (r_0636)
   H2O + inositol phosphomannosylinositol phosphoceramide A (C24) -> ceramide-1 (C24) + mannose-(1D-myo-inositol 1-phosphate)2  (cytoplasm)
   Genes: ISC1

53. IPS phospholipase C (r_0637)
   H2O + inositol phosphomannosylinositol phosphoceramide A (C26) -> ceramide-1 (C26) + mannose-(1D-myo-inositol 1-phosphate)2  (cytoplasm)
   Genes: ISC1

54. IPS phospholipase C (r_0638)
   H2O + inositol phosphomannosylinositol phosphoceramide B' (C24) -> ceramide-2' (C24) + mannose-(1D-myo-inositol 1-phosphate)2  (cytoplasm)
   Genes: ISC1

55. IPS phospholipase C (r_0639)
   H2O + inositol phosphomannosylinositol phosphoceramide B' (C26) -> ceramide-2' (C26) + mannose-(1D-myo-inositol 1-phosphate)2  (cytoplasm)
   Genes: ISC1

56. IPS phospholipase C (r_0640)
   H2O + inositol phosphomannosylinositol phosphoceramide B (C24) -> ceramide-2 (C24) + mannose-(1D-myo-inositol 1-phosphate)2  (cytoplasm)
   Genes: ISC1

57. IPS phospholipase C (r_0641)
   H2O + inositol phosphomannosylinositol phosphoceramide B (C26) -> ceramide-2 (C26) + mannose-(1D-myo-inositol 1-phosphate)2  (cytoplasm)
   Genes: ISC1

58. IPS phospholipase C (r_0642)
   H2O + inositol phosphomannosylinositol phosphoceramide C (C24) -> ceramide-3 (C24) + mannose-(1D-myo-inositol 1-phosphate)2  (cytoplasm)
   Genes: ISC1

59. IPS phospholipase C (r_0643)
   H2O + inositol phosphomannosylinositol phosphoceramide C (C26) -> ceramide-3 (C26) + mannose-(1D-myo-inositol 1-phosphate)2  (cytoplasm)
   Genes: ISC1

60. IPS phospholipase C (r_0644)
   H2O + inositol phosphomannosylinositol phosphoceramide D (C24) -> ceramide-4 (C24) + mannose-(1D-myo-inositol 1-phosphate)2  (cytoplasm)
   Genes: ISC1

61. IPS phospholipase C (r_0645)
   H2O + inositol phosphomannosylinositol phosphoceramide D (C26) -> ceramide-4 (C26) + mannose-(1D-myo-inositol 1-phosphate)2  (cytoplasm)
   Genes: ISC1

62. IPS phospholipase C (r_0646)
   H2O + inositol-P-ceramide A (C24) -> 1D-myo-inositol 1-phosphate + ceramide-1 (C24) + 2 H+  (cytoplasm)
   Genes: ISC1
   Note: model.S(602,511) curated (PR #222)

63. IPS phospholipase C (r_0647)
   H2O + inositol-P-ceramide A (C26) -> 1D-myo-inositol 1-phosphate + ceramide-1 (C26) + 2 H+  (cytoplasm)
   Genes: ISC1
   Note: model.S(602,512) curated (PR #222)

64. IPS phospholipase C (r_0648)
   H2O + inositol-P-ceramide B' (C24) -> 1D-myo-inositol 1-phosphate + ceramide-2' (C24) + 2 H+  (cytoplasm)
   Genes: ISC1
   Note: model.S(602,513) curated (PR #222)

65. IPS phospholipase C (r_0649)
   H2O + inositol-P-ceramide B' (C26) -> 1D-myo-inositol 1-phosphate + ceramide-2' (C26) + 2 H+  (cytoplasm)
   Genes: ISC1
   Note: model.S(602,514) curated (PR #222)

66. IPS phospholipase C (r_0650)
   H2O + inositol-P-ceramide B (C24) -> 1D-myo-inositol 1-phosphate + ceramide-2 (C24) + 2 H+  (cytoplasm)
   Genes: ISC1
   Note: model.S(602,515) curated (PR #222)

67. IPS phospholipase C (r_0651)
   H2O + inositol-P-ceramide B (C26) -> 1D-myo-inositol 1-phosphate + ceramide-2 (C26) + 2 H+  (cytoplasm)
   Genes: ISC1
   Note: model.S(602,516) curated (PR #222)

68. IPS phospholipase C (r_0652)
   H2O + inositol-P-ceramide C (C24) -> 1D-myo-inositol 1-phosphate + ceramide-3 (C24) + 2 H+  (cytoplasm)
   Genes: ISC1
   Note: model.S(602,517) curated (PR #222)

69. IPS phospholipase C (r_0653)
   H2O + inositol-P-ceramide C (C26) -> 1D-myo-inositol 1-phosphate + ceramide-3 (C26) + 2 H+  (cytoplasm)
   Genes: ISC1
   Note: model.S(602,518) curated (PR #222)

70. IPS phospholipase C (r_0654)
   H2O + inositol-P-ceramide D (C24) -> 1D-myo-inositol 1-phosphate + ceramide-4 (C24) + 2 H+  (cytoplasm)
   Genes: ISC1
   Note: model.S(602,519) curated (PR #222)

71. IPS phospholipase C (r_0655)
   H2O + inositol-P-ceramide D (C26) -> 1D-myo-inositol 1-phosphate + ceramide-4 (C26) + 2 H+  (cytoplasm)
   Genes: ISC1
   Note: model.S(602,520) curated (PR #222)

72. 2-Propyn-1-al:NAD+ oxidoreductase (r_4295)
   H2O + NAD + 2-Propynal <-> 2 H+ + NADH + Propynoate  (cytoplasm)
   Genes: HFD1
   Note: added after new annotation (PR #142)

73. 3alpha,7alpha-Dihydroxy-5beta-cholestan-26-al:NAD+ oxidoreductase (r_4300)
   H2O + NAD + 3alpha,7alpha-Dihydroxy-5beta-cholestan-26-al <-> 2 H+ + NADH + 3alpha,7alpha-Dihydroxy-5beta-cholestanate  (cytoplasm)
   Genes: HFD1
   Note: added after new annotation (PR #142)

Genes: TSC10, SUR2, YDC1, ISC1, YPC1, LCB5, LCB4, HFD1